Path2Models BMID000000141283: Cysteine and methionine metabolism
Organism: Mycobacterium tuberculosis CDC1551
31 reactions and 27 genes.
The model assigns no subsystems; reactions are grouped by the KEGG pathway of their KEGG reaction, so a group may be only a fragment of its pathway. Arrows are two-way because the pipeline did not curate directions.

- H2O + L-cystathionine dizwitterion <-> homocysteine zwitterion + L-serine in the intracellular. L-serine hydro-lyase (adding homocysteine; L-cystathionine-forming) (EC 4.2.1.22), encoded by MT1108.
- O-succinyl-L-homoserinate(1-) + hydrogen sulfide <-> homocysteine zwitterion + succinate(2-) in the intracellular. O4-succinyl-L-homoserine:hydrogen sulfide S-(3-amino-3-carboxypropyl)transferase (EC 2.5.1.-, 2.5.1.48, 4.2.99.9), encoded by MT0402 or MT1110.
- L-methionine zwitterion + (6S)-5,6,7,8-tetrahydrofolate <-> homocysteine zwitterion + 5-methyltetrahydrofolate(2-) in the intracellular. 5-Methyltetrahydrofolate:L-homocysteine S-methyltransferase (EC 2.1.1.13, 2.1.1.14), encoded by MT2183 or MT1165 or MT2533.
- H2O + L-cystathionine dizwitterion <-> homocysteine zwitterion + NH4(+) + pyruvate in the intracellular. L-cystathionine L-homocysteine-lyase (deaminating; pyruvate-forming) (EC 4.4.1.8), encoded by MT0081 or MT2351.
- homocysteine zwitterion + 5-methyltetrahydropteroyltri-L-glutamate(4-) <-> tetrahydropteroyltri-L-glutamate(4-) + L-methionine zwitterion in the intracellular. 5-Methyltetrahydropteroyltri-L-glutamate:L-homocysteine S-methyltransferase (EC 2.1.1.14), encoded by MT1165 or MT2183 or MT2533.
- H2O + ATP + L-methionine zwitterion <-> diphosphate(3-) + S-adenosyl-L-methionine + phosphate in the intracellular. ATP:L-methionine S-adenosyltransferase (EC 2.5.1.6), encoded by MT1437.
- H(+) + S-adenosyl-L-homocysteine + L-methionine zwitterion <-> homocysteine zwitterion + S-adenosyl-L-methionine in the intracellular. S-Adenosyl-L-methionine:L-homocysteine S-methyltransferase (EC 2.1.1.-, 2.1.1.10), encoded by MT2533 or MT1165 or MT2183.
- S-adenosyl-L-homocysteine + H2O <-> homocysteine zwitterion + adenosine in the intracellular. S-Adenosyl-L-homocysteine hydrolase (EC 3.3.1.1), encoded by MT3346.
- H(+) + thioredoxin + trioxidosulfanidosulfate(1-) + O-acetyl-L-homoserine zwitterion <-> homocysteine zwitterion + thioredoxin disulfide + acetate + HSO(3)(-) in the intracellular. O-acetyl-L-homoserine acetate-lyase (L-homocysteine forming) (EC 2.5.1.49), encoded by MT1110 or MT3443.
- acetate + L-cysteine zwitterion <-> O-acetyl-L-serine zwitterion + hydrogen sulfide in the intracellular. O3-acetyl-L-serine:hydrogen-sulfide 2-amino-2-carboxyethyltransferase (EC 2.5.1.47, 2.5.1.49, 2.5.1.65, 4.2.99.8), encoded by MT1377 or MT2397 or MT3786.
- CoA + O-acetyl-L-serine zwitterion <-> acetyl-CoA(4-) + L-serine in the intracellular. acetyl-CoA:L-serine O-acetyltransferase (EC 2.3.1.30), encoded by MT2398.
- CoA + O-acetyl-L-homoserine zwitterion <-> acetyl-CoA(4-) + L-homoserine zwitterion in the intracellular. Acetyl-CoA:L-homoserine O-acetyltransferase (EC 2.3.1.31), encoded by MT3444.
- H(+) + NADH(2-) + L-aspartate 4-semialdehyde <-> L-homoserine zwitterion + NAD(+) in the intracellular. L-Homoserine:NAD+ oxidoreductase (EC 1.1.1.3), encoded by MT1333.
- H(+) + L-aspartate 4-semialdehyde + NADPH <-> L-homoserine zwitterion + NADP(+) in the intracellular. L-homoserine:NADP+ oxidoreductase (EC 1.1.1.3), encoded by MT1333.
- H(+) + 4-phosphonato-L-aspartic acid(2-) + NADPH <-> L-aspartate 4-semialdehyde + NADP(+) + phosphate in the intracellular. L-Aspartate-4-semialdehyde:NADP+ oxidoreductase (phosphorylating) (EC 1.2.1.11), encoded by MT3811.
- 2-aminoacrylic acid + H2O <-> L-serine in the intracellular. L-Serine hydro-lyase (EC 4.3.1.17), encoded by MT0075.
- H(+) + S-sulfo-L-cysteine + acetate <-> trioxidosulfanidosulfate(1-) + O-acetyl-L-serine zwitterion in the intracellular. O3-Acetyl-L-serine acetate-lyase (adding hydrogen sulfide) (EC 2.5.1.47, 2.5.1.48), encoded by MT1377.
- pyruvate + trioxidosulfanidosulfate(1-) <-> 3-mercaptopyruvate + HSO(3)(-) in the intracellular. 3-Mercaptopyruvate:cyanide sulfurtransferase (EC 2.8.1.2), encoded by MT0837 or MT2348 or MT3199 or MT3382.
- H2O + L-cysteine zwitterion <-> H(+) + NH4(+) + pyruvate + hydrogen sulfide in the intracellular. L-Cysteine hydrogen-sulfide-lyase (deaminating; pyruvate-forming) (EC 4.1.99.1, 4.4.1.1, 4.4.1.8), encoded by MT0081 or MT2351.
- O-acetyl-L-homoserine zwitterion + hydrogen sulfide <-> homocysteine zwitterion + acetate in the intracellular. O-acetyl-L-homoserine:hydrogen sulfide S-(3-amino-3-carboxypropyl)transferase (EC 2.5.1.49, 4.2.99.10, 4.2.99.8), encoded by MT3443 or MT1110.
- H(+) + acetate + L-cystathionine dizwitterion <-> L-cysteine zwitterion + O-acetyl-L-homoserine zwitterion in the intracellular. O-Acetyl-L-homoserine succinate-lyase (adding cysteine) (EC 2.5.1.48, 2.5.1.49, 4.2.99.9), encoded by MT1110.
- H(+) + succinate(2-) + L-cystathionine dizwitterion <-> L-cysteine zwitterion + O-succinyl-L-homoserinate(1-) in the intracellular. O-Succinyl-L-homoserine succinate-lyase (adding cysteine) (EC 2.5.1.48, 4.2.99.9), encoded by MT1110.
- H(+) + H2O + O-succinyl-L-homoserinate(1-) <-> 2 H(+) + NH4(+) + 2-oxobutanoate + succinate(2-) in the intracellular. O-Succinyl-L-homoserine succinate-lyase (deaminating; 2-oxobutanoate-forming) (EC 2.5.1.48, 4.2.99.9), encoded by MT1110.
- H2O + L-cystine zwitterion <-> NH4(+) + pyruvate + 3-disulfanyl-L-alanine zwitterion in the intracellular. L-Cystine L-Cysteine-lyase (deaminating) (EC 4.4.1.1, 4.4.1.8), encoded by MT0081 or MT2351.
- homocysteine zwitterion + betaine <-> N,N-dimethylglycine zwitterion + L-methionine zwitterion in the intracellular. Trimethylaminoacetate:L-homosysteine S-methyltransferase (EC 2.1.1.5), encoded by MT1165 or MT2183 or MT2533.
- ATP + L-aspartate(1-) <-> 4-phosphonato-L-aspartic acid(2-) + ADP in the intracellular. ATP:L-aspartate 4-phosphotransferase (EC 2.7.2.4), encoded by MT3812.
- adenine + S-methyl-5-thio-alpha-D-ribose 1-phosphate(2-) <-> 5'-S-methyl-5'-thioadenosine + phosphate in the intracellular. S-methyl-5'-thioadenosine:phosphate S-methyl-5-thio-alpha-D-ribosyl-transferase (EC 2.4.2.28), encoded by MT0559.
- adenine + 5-S-methyl-5-thio-alpha-D-ribofuranose <-> 5'-S-methyl-5'-thioadenosine + H2O in the intracellular. Methylthioadenosine methylthioribohydrolase (EC 3.2.2.16, 3.2.2.9), encoded by MT0100.
- H(+) + spermidine(3+) + 5'-S-methyl-5'-thioadenosine <-> putrescine + S-adenosylmethioninaminium in the intracellular. S-adenosylmethioninamine:putrescine 3-aminopropyltransferase (EC 2.5.1.16), encoded by MT2675.
- H(+) + 5'-S-methyl-5'-thioadenosine + spermine(4+) <-> spermidine(3+) + S-adenosylmethioninaminium in the intracellular. S-adenosylmethioninamine:spermidine 3-aminopropyltransferase (EC 2.5.1.16, 2.5.1.22), encoded by MT2675.
- adenine + S-(5-deoxy-D-ribos-5-yl)-L-homocysteine zwitterion <-> S-adenosyl-L-homocysteine + H2O in the intracellular. S-Adenosyl-L-homocysteine homocysteinylribohydrolase (EC 3.2.2.9), encoded by MT0100.

Genes: MT1108, MT3812, MT3811, MT1333, MT0402, MT1110, MT0559, MT0100, MT2675, MT2183, MT1165, MT2533, MT0081, MT2351, MT1437, MT3346, MT1377, MT2397, MT3786, MT2398, MT0075, MT0837, MT2348, MT3199, MT3382, MT3444, MT3443